Methane metabolism in Proteus mirabilis HI4320
Subsystem of 529507.6 (emmamglass/ProbioticsAndWomensHealth), a genome-scale metabolic model of Proteus mirabilis HI4320. It holds 13 reactions and 21 genes.
The model file names no subsystems; reactions are grouped by the subsystem or pathway that their identifiers have in BiGG, VMH, KEGG or MetaCyc, so a group may be only a fragment of its pathway.
Identifiers like afg:AFULGI_00004370 are KEGG genes, often of other species, which seem to stand in for this genome's matching genes.

- Formylmethanofuran + H2O <=> Methanofuran + Formate in the cytosol. rxn07849 (EC 1.2.99.5), encoded by afg:AFULGI_00004370.
- NADP + Formate => NADPH + CO2 in the cytosol. Formate dehydrogenase (NADP+) (EC 1.17.1.10, 1.2.1.43), encoded by gme:Gmet_3022 or dal:Dalk_2596 or tjr:TherJR_0670.
- S-Formylglutathione + H2O <=> GSH + Formate + H+ in the cytosol. S-FORMYLGLUTATHIONE-HYDROLASE-RXN (EC 3.1.2.12), encoded by pmr:PMI0449.
- Glycerone-phosphate + Glyceraldehyde3-phosphate <=> D-fructose-1,6-bisphosphate in the cytosol. Fructose-Bisphosphate Aldolase, Putative (EC 4.1.2.13), encoded by pmr:PMI0243 or pmr:PMI1592.
- H2O + D-fructose-1,6-bisphosphate <=> Phosphate + D-fructose-6-phosphate in the cytosol. Fructose-1,6-Bisphosphatase, Putative / D-Fructose-1,6-Bisphosphate 1-Phosphohydrolase, Putative / Fbpase, Putative (EC 3.1.3.11), encoded by pmr:PMI3397 or pmr:PMI1524.
- ATP + D-fructose-6-phosphate <=> ADP + H+ + D-fructose-1,6-bisphosphate in the cytosol. Phosphofructokinase (EC 2.7.1.11), encoded by pmr:PMI3203.
- D-arabino-6-Phospho-hex-3-ulose <=> D-fructose-6-phosphate in the cytosol. D-Arabino-Hex-3-Ulose-6-Phosphate Isomerase (EC 5.3.1.27), encoded by mew:MSWAN_0109.
- 7,8-didemethyl-8-hydroxy-5-deazariboflavin + lactyl-(2)-diphospho-(5')-guanosine => 10-[(2S,3S,4R)-5-{[(1S)-1-carboxylatoethyl phosphonato]oxy}-2,3,4-trihydroxypentyl]-8-hydroxy- 2,4-dioxo-2H,3H,4H,10H-pyrimido[4,5-b]quinolin-3-ide + H+ + GMP in the cytosol. (2S)-Lactyl-2-Diphospho-5'-Guanosine:7,8-Didemethyl-8-Hydroxy-5-Deazariboflavin Lactylphosphotransferase (EC 2.7.8.28), encoded by mfv:Mfer_0319.
- H4MPT + L-Serine <=> 5,10-Methylenetetrahydromethanopterin + H2O + Glycine in the cytosol. 5,10-methylenetetrahydromethanopterin:glycine hydroxymethyltransferase (EC 2.1.2.-, 2.1.2.1), encoded by aji:C0Z10_10315 or pmr:PMI1867 or rgl:CS053_14505.
- CoM-S-S-CoB + Dihydromethanophenazine <=> HTP + Methanophenazine + CoM in the cytosol. Coenzyme B:coenzyme M:methanophenazine oxidoreductase (EC 1.8.98.1), encoded by mhaz:BHR79_08975.
- S-(Hydroxymethyl)glutathione + NAD <=> NADH + H+ + S-Formylglutathione in the cytosol. RXN-2962 (EC 1.-.-.-, 1.1.1.284), encoded by pmr:PMI0450.
- CO2 + 3 H+ + Reducedferredoxin <=> H2O + CO + Oxidizedferredoxin in the cytosol. carbon-monoxide,water:ferredoxin oxidoreductase (EC 1.2.7.4), encoded by dhy:DESAM_22496 or pth:PTH_0609.
- Coenzyme F420 + H+ + H2 <=> Reduced coenzyme F420 in the cytosol. Hydrogen:Coenzyme F420 Oxidoreductase (EC 1.12.98.1), encoded by dly:Dehly_0725 or mhu:Mhun_2331.

Genes: afg:AFULGI_00004370, pmr:PMI0243, pmr:PMI1592, mfv:Mfer_0319, aji:C0Z10_10315, pmr:PMI1867, rgl:CS053_14505, gme:Gmet_3022, dal:Dalk_2596, tjr:TherJR_0670, pmr:PMI3397, pmr:PMI1524, pmr:PMI0449, mhaz:BHR79_08975, pmr:PMI3203, pmr:PMI0450, mew:MSWAN_0109, dhy:DESAM_22496, pth:PTH_0609, dly:Dehly_0725, mhu:Mhun_2331